Pyrimidine metabolism in an organism or community that the file does not name
Subsystem of SRR9205629.asm1 (Gibbons-Lab/2021_microbiome_course_data), a genome-scale metabolic model of an organism or community that the file does not name. It holds 21 reactions and 8 genes.
The model file names no subsystems; reactions are grouped by the subsystem or pathway that their identifiers have in BiGG, VMH, KEGG or MetaCyc, so a group may be only a fragment of its pathway.

1. DATP:uridine 5'-phosphotransferase (DATUP), EC 2.7.1.48
   DATP + Uridine → DADP + H+ + UMP  (cytosol)
   Genes: k141_24_56

2. DCMP deaminase (DCMPDA), EC 3.5.4.12
   DCMP + H2O + H+ → DUMP + Ammonium  (cytosol)
   Genes: k141_60_148 or k141_68_226

3. DGTP:uridine 5'-phosphotransferase (DGTUP), EC 2.7.1.48
   DGTP + Uridine → DGDP + H+ + UMP  (cytosol)
   Genes: k141_24_56

4. Dihydropyrimidinase (DHPD), EC 3.5.2.2
   5,6-dihydrouracil + H2O → N-Carbamoyl-beta-alanine + H+  (cytosol)
   Genes: k141_44_5

5. Beta-ureidopropionase (BUPN), EC 3.5.1.6
   N-Carbamoyl-beta-alanine + H2O + 2 H+ → Beta-Alanine + CO2 + Ammonium  (cytosol)
   Genes: k141_83_6

6. DTTP:uridine 5'-phosphotransferase (DTTUP), EC 2.7.1.48
   DTTP + Uridine → DTDP + H+ + UMP  (cytosol)
   Genes: k141_24_56

7. Pyrimidine-nucleoside phosphorylase (cytosine) (PYNP1), EC 2.4.2.2
   Cytosine + Alpha-D-Ribose 1-phosphate ⇌ Cytidine + Phosphate  (cytosol)

8. DATP:cytidine 5'-phosphotransferase (DATCY), EC 2.7.1.48
   Cytidine + DATP → CMP + DADP + H+  (cytosol)
   Genes: k141_24_56

9. DCTP:cytidine 5'-phosphotransferase (DCTCP), EC 2.7.1.48
   Cytidine + DCTP → CMP + DCDP + H+  (cytosol)
   Genes: k141_24_56

10. DGTP:cytidine 5'-phosphotransferase (DGTCY), EC 2.7.1.48
   Cytidine + DGTP → CMP + DGDP + H+  (cytosol)
   Genes: k141_24_56

11. DTTP:cytidine 5'-phosphotransferase (DTTGY), EC 2.7.1.48
   Cytidine + DTTP → CMP + DTDP + H+  (cytosol)
   Genes: k141_24_56

12. DUTP:cytidine 5'-phosphotransferase (DUTCP), EC 2.7.1.48
   Cytidine + DUTP ⇌ CMP + DUDP + H+  (cytosol)
   Genes: k141_24_56

13. ITP:cytidine 5'-phosphotransferase (ITCY), EC 2.7.1.48
   Cytidine + ITP → CMP + H+ + IDP  (cytosol)
   Genes: k141_17_20 or k141_24_56

14. Pyruvate kinase(5) (PYK5), EC 2.7.1.40
   H+ + IDP + Phosphoenolpyruvate → ITP + Pyruvate  (cytosol)
   Genes: k141_86_56

15. Uridine kinase (ITP:Uridine) (URIK3), EC 2.7.1.48
   ITP + Uridine → H+ + IDP + UMP  (cytosol)
   Genes: k141_17_20 or k141_24_56

16. UTP:cytidine 5'-phosphotransferase (UTCY), EC 2.7.1.48
   Cytidine + UTP → CMP + H+ + UDP  (cytosol)
   Genes: k141_24_56

17. RNTR3_2
   CTP + Reduced FMN → DCTP + FMN C17H19N4O9P + H2O  (cytosol)
   Genes: k141_23_165

18. DCTP:uridine 5'-phosphotransferase (DCTUP), EC 2.7.1.48
   DCTP + Uridine → DCDP + H+ + UMP  (cytosol)
   Genes: k141_24_56

19. RNTR4_2
   Reduced FMN + UTP → DUTP + FMN C17H19N4O9P + H2O  (cytosol)
   Genes: k141_23_165

20. DUTP:uridine 5'-phosphotransferase (DUTUP), EC 2.7.1.48
   DUTP + Uridine → DUDP + H+ + UMP  (cytosol)
   Genes: k141_24_56

21. UTP:uridine 5'-phosphotransferase (UTUP), EC 2.7.1.48
   Uridine + UTP → H+ + UDP + UMP  (cytosol)
   Genes: k141_24_56

Genes: k141_83_6, k141_24_56, k141_60_148, k141_68_226, k141_44_5, k141_17_20, k141_86_56, k141_23_165